A KEGG organism pathway
Organism: Bifidobacterium adolescentis BBMN23 (Prokaryotes > Bacteria > Actinomycetota > Bifidobacterium)
Derived from the reference map by orthology, which does not show that the pathway is active here.
Only part of this genome's gene assignments is listed here.

[Genes]
- BBMN23_1381: putative glucosylceramidase [K01201; EC 3.2.1.45]
- BBMN23_0300: aminopeptidase C [K01372; EC 3.4.22.40]
- BBMN23_1105: aminopeptidase C [K01372; EC 3.4.22.40]

The pathway described above: Cornified envelope formation - Bifidobacterium adolescentis BBMN23
KEGG pathway bado04382
Class: Organismal Systems > Development and regeneration
